A KEGG organism pathway
Organism: Klebsiella pneumoniae subsp. pneumoniae ATCC 43816 KPPR1 (Prokaryotes > Bacteria > Enterobacteria > Klebsiella)
Derived from the reference map by orthology, which does not show that the pathway is active here.

Reaction sequence 1 (genes listed for only part of it)
(1) L-Methionine => S-Adenosyl-L-methionine. Orthophosphate + Diphosphate + S-Adenosyl-L-methionine <=> ATP + L-Methionine + H2O (R00177, EC 2.5.1.6). Catalysed by S-adenosylmethionine synthetase: metK (VK055_4104).
(2) S-Adenosyl-L-methionine => S-Adenosylmethioninamine. S-Adenosyl-L-methionine + H+ <=> S-Adenosylmethioninamine + CO2 (R00178, EC 4.1.1.50). Catalysed by S-adenosylmethionine decarboxylase: speD (VK055_2443).
(3) S-Adenosylmethioninamine => 5'-Methylthioadenosine. S-Adenosylmethioninamine + Putrescine <=> 5'-Methylthioadenosine + Spermidine (R01920, EC 2.5.1.16). Catalysed by spermidine synthase: speE (VK055_2442).
(4) 5'-Methylthioadenosine => 5-Methylthio-D-ribose. 5'-Methylthioadenosine + H2O <=> Adenine + 5-Methylthio-D-ribose (R01401, EC 3.2.2.9). Catalysed by adenosylhomocysteine nucleosidase: mtnN (VK055_2391).
(5) 5-Methylthio-D-ribose => S-Methyl-5-thio-D-ribose 1-phosphate. ATP + 5-Methylthio-D-ribose <=> ADP + S-Methyl-5-thio-D-ribose 1-phosphate (R04143, EC 2.7.1.100). Catalysed by 5-methylthioribose kinase: mtnK (VK055_1908).
- Alternative to steps 4-5: 5'-Methylthioadenosine => S-Methyl-5-thio-D-ribose 1-phosphate. 5'-Methylthioadenosine + Orthophosphate <=> Adenine + S-Methyl-5-thio-D-ribose 1-phosphate (R01402, EC 2.4.2.28). Catalysed by purine-nucleoside/S-methyl-5'-thioadenosine phosphorylase / adenosine deaminase: VK055_0346, VK055_4584.
(6) S-Methyl-5-thio-D-ribose 1-phosphate <=> S-Methyl-5-thio-D-ribulose 1-phosphate (R04420, EC 5.3.1.23). Catalysed by methylthioribose-1-phosphate isomerase: mtnA (VK055_1907).
(7) S-Methyl-5-thio-D-ribulose 1-phosphate => 2,3-Diketo-5-methylthiopentyl-1-phosphate. S-Methyl-5-thio-D-ribulose 1-phosphate <=> 2,3-Diketo-5-methylthiopentyl-1-phosphate + H2O (R07392, EC 4.2.1.109). Catalysed by methylthioribulose-1-phosphate dehydratase: mtnB (VK055_1899).
(8) 2,3-Diketo-5-methylthiopentyl-1-phosphate => 2-Hydroxy-3-keto-5-methylthiopentenyl-1-phosphate. Reaction R07393. No gene is listed for this step.
(9) 2-Hydroxy-3-keto-5-methylthiopentenyl-1-phosphate => 1,2-Dihydroxy-5-(methylthio)pent-1-en-3-one. Reaction R07394. No gene is listed for this step.
- Alternative to steps 8-9: 2,3-Diketo-5-methylthiopentyl-1-phosphate => 1,2-Dihydroxy-5-(methylthio)pent-1-en-3-one. 2,3-Diketo-5-methylthiopentyl-1-phosphate + H2O <=> 1,2-Dihydroxy-5-(methylthio)pent-1-en-3-one + Orthophosphate (R07395, EC 3.1.3.77). Catalysed by enolase-phosphatase E1: mtnC (VK055_1889).
(10) 1,2-Dihydroxy-5-(methylthio)pent-1-en-3-one => 4-Methylthio-2-oxobutanoic acid. 1,2-Dihydroxy-5-(methylthio)pent-1-en-3-one + Oxygen <=> 4-Methylthio-2-oxobutanoic acid + Formate (R07364, EC 1.13.11.54). Catalysed by 1,2-dihydroxy-3-keto-5-methylthiopentene dioxygenase: mtnD (VK055_1890).
(11) 4-Methylthio-2-oxobutanoic acid => L-Methionine. 4-Methylthio-2-oxobutanoic acid + L-Glutamate <=> L-Methionine + 2-Oxoglutarate (R07396, EC 2.6.1.57). Catalysed by aromatic-amino-acid transaminase: tyrB (VK055_1071), tyrB2 (VK055_3030). Alternatively: L-Glutamine + 4-Methylthio-2-oxobutanoic acid <=> 2-Oxoglutaramate + L-Methionine (R12507, EC 2.6.1.117). Catalysed by L-glutamine---4-(methylsulfanyl)-2-oxobutanoate aminotransferase: VK055_1075.

Reaction sequence 2 (genes listed for only part of it)
(1) L-Aspartate => 4-Phospho-L-aspartate. ATP + L-Aspartate <=> ADP + 4-Phospho-L-aspartate (R00480, EC 2.7.2.4). Catalysed by aspartate kinase: VK055_3062; bifunctional aspartokinase / homoserine dehydrogenase 1: thrA (VK055_2572); bifunctional aspartokinase / homoserine dehydrogenase 2: metL (VK055_3241).
(2) 4-Phospho-L-aspartate => L-Aspartate 4-semialdehyde. L-Aspartate 4-semialdehyde + Orthophosphate + NADP+ <=> 4-Phospho-L-aspartate + NADPH + H+ (R02291, EC 1.2.1.11). Catalysed by aspartate-semialdehyde dehydrogenase: asd (VK055_0716), asd2 (VK055_3672).
(3) L-Aspartate 4-semialdehyde <=> L-Homoserine. L-Homoserine + NAD+ <=> L-Aspartate 4-semialdehyde + NADH + H+ (R01773, EC 1.1.1.3). Catalysed by bifunctional aspartokinase / homoserine dehydrogenase 1: thrA; bifunctional aspartokinase / homoserine dehydrogenase 2: metL. Alternatively: L-Homoserine + NADP+ <=> L-Aspartate 4-semialdehyde + NADPH + H+ (R01775, EC 1.1.1.3). Catalysed by bifunctional aspartokinase / homoserine dehydrogenase 1: thrA; bifunctional aspartokinase / homoserine dehydrogenase 2: metL.
(4) L-Homoserine <=> O-Succinyl-L-homoserine. Succinyl-CoA + L-Homoserine <=> CoA + O-Succinyl-L-homoserine (R01777, EC 2.3.1.46). Catalysed by homoserine O-succinyltransferase/O-acetyltransferase: metA (VK055_3080).
(5) O-Succinyl-L-homoserine => L-Cystathionine. O-Succinyl-L-homoserine + L-Cysteine <=> L-Cystathionine + Succinate (R03260, EC 2.5.1.48). Catalysed by cystathionine gamma-synthase: metB (VK055_3243).
(6) From the product of step 3: L-Homoserine => O-Phospho-L-homoserine. ATP + L-Homoserine <=> ADP + O-Phospho-L-homoserine (R01771, EC 2.7.1.39). Catalysed by homoserine kinase: thrB (VK055_2571).
(7) O-Phospho-L-homoserine => L-Cystathionine. Reaction R13363. No gene is listed for this step.
(8) L-Cystathionine => L-Homocysteine. L-Cystathionine + H2O <=> L-Homocysteine + Ammonia + Pyruvate (R01286, EC 4.4.1.13). Catalysed by cysteine-S-conjugate beta-lyase: metC (VK055_0773), metC2 (VK055_4046); cysteine-S-conjugate beta-lyase: VK055_0996.
(9) L-Homocysteine => L-Methionine. 5-Methyltetrahydrofolate + L-Homocysteine <=> Tetrahydrofolate + L-Methionine (R00946, EC 2.1.1.13). Catalysed by 5-methyltetrahydrofolate--homocysteine methyltransferase: metH (VK055_3075). Alternatively: 5-Methyltetrahydropteroyltri-L-glutamate + L-Homocysteine <=> Tetrahydropteroyltri-L-glutamate + L-Methionine (R04405, EC 2.1.1.14). Catalysed by 5-methyltetrahydropteroyltriglutamate--homocysteine methyltransferase: VK055_0305, metE (VK055_3151).

Reaction sequence 3
(1) L-Methionine => S-Adenosyl-L-methionine. Reaction R00177 (metK), as in step 1 of reaction sequence 1.
(2) S-Adenosyl-L-methionine => S-Adenosyl-L-homocysteine. S-Adenosyl-L-methionine + DNA cytosine <=> S-Adenosyl-L-homocysteine + 5-Methylcytosine in DNA (R04858, EC 2.1.1.37). Catalysed by DNA (cytosine-5)-methyltransferase 1: dcm (VK055_0016), VK055_5150.
(3) S-Adenosyl-L-homocysteine => L-Homocysteine. S-Adenosyl-L-homocysteine + H2O <=> Adenosine + L-Homocysteine (R00192, EC 3.13.2.1). Catalysed by adenosylhomocysteinase: VK055_5058.
(4) L-Serine + L-Homocysteine => L-Cystathionine. L-Serine + L-Homocysteine <=> L-Cystathionine + H2O (R01290, EC 4.2.1.22). Catalysed by cystathionine beta-synthase: VK055_4066.

Reaction sequence 4
(1) L-Serine <=> O-Acetyl-L-serine. L-Serine + Acetyl-CoA <=> O-Acetyl-L-serine + CoA (R00586, EC 2.3.1.30). Catalysed by serine O-acetyltransferase: cysE (VK055_3519).
(2) O-Acetyl-L-serine + Hydrogen sulfide => L-Cysteine. O-Acetyl-L-serine + Hydrogen sulfide <=> L-Cysteine + Acetate (R00897, EC 2.5.1.47). Catalysed by cysteine synthase: cysK (VK055_4750), VK055_2143.

Reaction sequence 5 (genes listed for only part of it)
(1) L-Methionine => S-Adenosyl-L-methionine. Reaction R00177 (metK), as in step 1 of reaction sequence 1.
(2) S-Adenosyl-L-methionine => S-Adenosyl-L-homocysteine. Reaction R10404. No gene is listed for this step.
(3) S-Adenosyl-L-homocysteine => S-Ribosyl-L-homocysteine. S-Adenosyl-L-homocysteine + H2O <=> S-Ribosyl-L-homocysteine + Adenine (R00194, EC 3.2.2.9). Catalysed by adenosylhomocysteine nucleosidase: mtnN.
(4) S-Ribosyl-L-homocysteine => L-Homocysteine. S-Ribosyl-L-homocysteine <=> (S)-4,5-Dihydroxypentane-2,3-dione + L-Homocysteine (R01291, EC 4.4.1.21). Catalysed by S-ribosylhomocysteine lyase: luxS (VK055_4498).
(5) L-Homocysteine => L-Cystathionine. Reaction R10305. No gene is listed for this step.
(6) L-Cystathionine <=> L-Cysteine. L-Cystathionine + H2O <=> L-Cysteine + Ammonia + 2-Oxobutanoate (R01001, EC 4.4.1.1). Catalysed by cystathionine gamma-lyase: metC3 (VK055_4065).

Further reactions
- 1,2-Dihydroxy-5-(methylthio)pent-1-en-3-one => 3-(Methylthio)propanoate. 1,2-Dihydroxy-5-(methylthio)pent-1-en-3-one + Oxygen <=> 3-(Methylthio)propanoate + Formate + CO (R07363, EC 1.13.11.53). Catalysed by 1,2-dihydroxy-3-keto-5-methylthiopentene dioxygenase: mtnD.
- L-Homocysteine => L-Methionine. S-Methyl-L-methionine + L-Homocysteine <=> 2 L-Methionine (R11063, EC 2.1.1.10). Catalysed by homocysteine S-methyltransferase: VK055_2246.
- L-Homoserine => O-Acetyl-L-homoserine. Acetyl-CoA + L-Homoserine <=> CoA + O-Acetyl-L-homoserine (R01776, EC 2.3.1.31). Catalysed by homoserine O-succinyltransferase/O-acetyltransferase: metA.
- O-Acetyl-L-homoserine => L-Homocysteine. O-Acetyl-L-homoserine + Thiosulfate + Thioredoxin + H+ <=> L-Homocysteine + Sulfite + Thioredoxin disulfide + Acetate (R02026). Catalysed by cystathionine gamma-synthase: metB.
- O-Acetyl-L-homoserine => L-Cystathionine. O-Acetyl-L-homoserine + L-Cysteine <=> L-Cystathionine + Acetate (R03217, EC 2.5.1.48). Catalysed by cystathionine gamma-synthase: metB.
- O-Succinyl-L-homoserine => 2-Oxobutanoate. O-Succinyl-L-homoserine + H2O <=> 2-Oxobutanoate + Succinate + Ammonia (R00999, EC 2.5.1.48). Catalysed by cystathionine gamma-synthase: metB.
- 2-Oxobutanoate <=> (S)-2-Aminobutanoate. (S)-2-Aminobutanoate + 2-Oxoglutarate <=> 2-Oxobutanoate + L-Glutamate (R10991, EC 2.6.1.42). Catalysed by branched-chain amino acid aminotransferase: ilvE (VK055_3206).
- (S)-2-Aminobutanoate => gamma-L-Glutamyl-L-2-aminobutyrate. ATP + L-Glutamate + (S)-2-Aminobutanoate <=> ADP + Orthophosphate + gamma-L-Glutamyl-L-2-aminobutyrate (R10993, EC 6.3.2.2). Catalysed by glutamate---cysteine ligase: gshA (VK055_4497).
- O-Succinyl-L-homoserine => L-Homocysteine. O-Succinyl-L-homoserine + Hydrogen sulfide <=> L-Homocysteine + Succinate (R01288, EC 2.5.1.48). Catalysed by cystathionine gamma-synthase: metB.
- L-Cysteine <=> Pyruvate. L-Cysteine + H2O <=> Hydrogen sulfide + Pyruvate + Ammonia (R00782, EC 4.4.1.1, 4.4.1.13, 4.4.1.28). Catalysed by cystathionine gamma-lyase: metC3; cysteine-S-conjugate beta-lyase: metC, metC2; cysteine-S-conjugate beta-lyase: VK055_0996; L-cysteine desulfidase: VK055_2143.
- 3-Sulfino-L-alanine => 3-Sulfinylpyruvate. 3-Sulfino-L-alanine + 2-Oxoglutarate <=> 3-Sulfinylpyruvate + L-Glutamate (R02619, EC 2.6.1.1). Catalysed by aspartate aminotransferase: aspC (VK055_1528).
- Mercaptopyruvate => 3-Mercaptolactate. 3-Mercaptolactate + NAD+ <=> Mercaptopyruvate + NADH + H+ (R03104, EC 1.1.1.27). Catalysed by L-lactate dehydrogenase: VK055_0858.
- Mercaptopyruvate => Pyruvate. Mercaptopyruvate + Thioredoxin <=> Hydrogen sulfide + Pyruvate + Thioredoxin disulfide (R03105, EC 2.8.1.2). Catalysed by thiosulfate/3-mercaptopyruvate sulfurtransferase: sseA (VK055_4649).
- L-Cysteine <=> Mercaptopyruvate. L-Cysteine + 2-Oxoglutarate <=> Mercaptopyruvate + Glutamate (R00896, EC 2.6.1.1). Catalysed by aspartate aminotransferase: aspC.
- L-Cysteate <=> 3-Sulfopyruvate. L-Cysteate + 2-Oxoglutarate <=> 3-Sulfopyruvate + L-Glutamate (R02433, EC 2.6.1.1). Catalysed by aspartate aminotransferase: aspC.
- L-Cysteine <=> D-Cysteine (R00903, EC 5.1.1.10). Catalysed by amino-acid racemase: VK055_4271.
- D-Cysteine => Pyruvate. D-Cysteine + H2O <=> Hydrogen sulfide + Ammonia + Pyruvate (R01874, EC 4.4.1.15). Catalysed by D-cysteine desulfhydrase: dcyD (VK055_0027).
- L-Cystine => Thiocysteine. L-Cystine + H2O <=> Pyruvate + Ammonia + Thiocysteine (R02408, EC 4.4.1.1, 4.4.1.13). Catalysed by cystathionine gamma-lyase: metC3; cysteine-S-conjugate beta-lyase: metC, metC2; cysteine-S-conjugate beta-lyase: VK055_0996.
- L-Serine => Dehydroalanine. L-Serine <=> Dehydroalanine + H2O (R00590, EC 4.3.1.17). Catalysed by L-serine dehydratase: VK055_0120, VK055_4374.
- O-Phospho-L-serine <=> 3-Phosphonooxypyruvate. O-Phospho-L-serine + 2-Oxoglutarate <=> 3-Phosphonooxypyruvate + L-Glutamate (R04173, EC 2.6.1.52). Catalysed by phosphoserine aminotransferase: serC (VK055_1549).
- 3-Phosphonooxypyruvate <=> 3-Phospho-D-glycerate. 3-Phospho-D-glycerate + NAD+ <=> 3-Phosphonooxypyruvate + NADH + H+ (R01513, EC 1.1.1.95). Catalysed by D-3-phosphoglycerate dehydrogenase / 2-oxoglutarate reductase: gyaR (VK055_0864), VK055_1897, VK055_2302, serA (VK055_4135).
- O-Phospho-L-serine => L-Cysteine. O-Phospho-L-serine + Hydrogen sulfide <=> L-Cysteine + Orthophosphate (R07274, EC 2.5.1.47). Catalysed by cysteine synthase: cysK, VK055_2143.
- O-Acetyl-L-serine => S-Sulfo-L-cysteine. O-Acetyl-L-serine + Thiosulfate <=> S-Sulfo-L-cysteine + Acetate (R03132, EC 2.5.1.144). Catalysed by S-sulfo-L-cysteine synthase (O-acetyl-L-serine-dependent): cysM (VK055_4743).
- L-Methionine S-oxide => L-Methionine. L-Methionine + Thioredoxin disulfide + H2O <=> L-Methionine S-oxide + Thioredoxin (R02025, EC 1.8.4.14). Catalysed by L-methionine (R)-S-oxide reductase: yebR (VK055_0101).
- (2R)-3-Sulfolactate <=> 3-Sulfopyruvate. (2R)-3-Sulfolactate + NAD+ <=> 3-Sulfopyruvate + NADH + H+ (R07136, EC 1.1.1.37). Catalysed by malate dehydrogenase: mdh (VK055_3833).

Compounds on the reference map, across all species
S-Adenosyl-L-methionine; S-Adenosyl-L-homocysteine; Pyruvate; L-Alanine; L-Aspartate; Glutathione; Sulfate; L-Serine; L-Methionine; Sulfite; L-Cysteine; 2-Oxobutanoate; L-Homocysteine; 5'-Methylthioadenosine; 3-Phospho-D-glycerate; L-Homoserine; Hydrogen sulfide; Methanethiol; L-Aspartate 4-semialdehyde; L-Cystine; L-Cysteate; 3-Sulfino-L-alanine; D-Cysteine; Mercaptopyruvate; O-Acetyl-L-serine; O-Phospho-L-serine; O-Acetyl-L-homoserine; O-Succinyl-L-homoserine; S-Adenosylmethioninamine; 4-Methylthio-2-oxobutanoic acid; 1-Aminocyclopropane-1-carboxylate; L-Homocystine; Thiocysteine; Dehydroalanine; L-Cystathionine; (S)-2-Aminobutanoate; L-Methionine S-oxide; 4-Phospho-L-aspartate; 5-Methylthio-D-ribose; N-Formylmethionine; 3-Phosphonooxypyruvate; S-Inosyl-L-homocysteine; S-Ribosyl-L-homocysteine; S-Methyl-5-thio-D-ribose 1-phosphate; S-Methyl-5-thio-D-ribulose 1-phosphate; Nicotianamine; Aminoacyl-L-methionine; S-Glutathionyl-L-cysteine; 3-Sulfinylpyruvate; 3-Sulfopyruvate; 3-Mercaptolactate; S-Sulfo-L-cysteine; Ethylene; 3-(Methylthio)propanoate; Sulfur dioxide; 1-Deoxy-D-xylulose 5-phosphate; HSO3-; (S)-3-Sulfolactate; (2R)-3-Sulfolactate; 1,2-Dihydroxy-5-(methylthio)pent-1-en-3-one; 2,3-Diketo-5-methylthiopentyl-1-phosphate; 2-Hydroxy-3-keto-5-methylthiopentenyl-1-phosphate; N-Acyl-L-homoserine lactone; 5'-S-Methyl-5'-thioinosine; gamma-L-Glutamyl-L-2-aminobutyrate; Ophthalmate; S-Methyl-1-thio-D-xylulose 5-phosphate

Name of this pathway: Cysteine and methionine metabolism - Klebsiella pneumoniae subsp. pneumoniae ATCC 43816 KPPR1
KEGG pathway kpt00270
Class: Metabolism > Amino acid metabolism

Cysteine and methionine are sulfur-containing amino acids. Cysteine is synthesized from serine through different pathways in different organism groups. In bacteria and plants, cysteine is converted from serine (via acetylserine) by transfer of hydrogen sulfide. In animals, methionine-derived homocysteine is used as sulfur source and its condensation product with serine (cystathionine) is converted to cysteine. Cysteine is metabolized to pyruvate in multiple routes. Methionine is an essential amino acid, which animals cannot synthesize. In bacteria and plants, methionine is synthesized from aspartate. S-Adenosylmethionine (SAM), synthesized from methionine and ATP, is a methyl group donor in many important transfer reactions including DNA methylation for regulation of gene expression. SAM may also be used to regenerate methionine in the methionine salvage pathway.

Modules complete in this genome
- Cysteine biosynthesis, serine => cysteine (M00021)
- Methionine degradation (M00035)
- Methionine salvage pathway (M00034)
- Cysteine biosynthesis, homocysteine + serine => cysteine (M00338)
- Methionine biosynthesis, aspartate => homoserine => methionine (M00017)

Related pathways
- Glycolysis / Gluconeogenesis; Alanine, aspartate and glutamate metabolism; Glycine, serine and threonine metabolism; Valine, leucine and isoleucine biosynthesis; Taurine and hypotaurine metabolism; Glutathione metabolism; Pyruvate metabolism; Propanoate metabolism; Pantothenate and CoA biosynthesis; Terpenoid backbone biosynthesis; Sulfur metabolism
